De Novo Triacylglycerol Biosynthesis TG(i-21:0/a-17:0/i-14:0) (SMP0111414, PW112457)

Organism: Bos taurus
Category: Metabolic

Description
A triglyceride (TG, triacylglycerol, TAG, or triacylglyceride) is an ester derived from glycerol and three fatty acids. Triglycerides are the main constituents of body fat in humans and other animals, as well as vegetable fat. They are also present in the blood to enable the bidirectional transference of adipose fat and blood glucose from the liver, and are a major component of human skin oils (Wikipedia). De novo biosynthesis of triglycerides is also known as the phosphatidic acid pathway, and it is mainly associated with the liver and adipose tissue. All membrane-localized enzymes are coloured dark green in the image. First, dihydroxyacetone phosphate (or glycerone phosphate) from glycolysis is used by the cytosolic enzyme glycerol-3-phosphate dehydrogenase [NAD(+)] to synthesize sn-glycerol 3-phosphate. Second, the mitochondrial outer membrane enzyme glycerol-3-phosphate acyltransferase esterifies an acyl-group to the sn-1 position of sn-glycerol 3-phosphate to form 1-acyl-sn-glycerol 3-phosphate (lysophosphatidic acid or LPA). The next three steps are localized to the endoplasmic reticulum membrane. The enzyme 1-acyl-sn-glycerol-3-phosphate acyltransferase converts LPA into phosphatidic acid (1,2-diacyl-sn-glycerol 3-phosphate) by esterifying an acyl-group to the sn-2 position of the glycerol backbone. Next, magnesium-dependent phosphatidate phosphatase catalyzes the conversion of phosphatidic acid into diacylglycerol. Last, the enzyme diacylglycerol O-acyltransferase synthesizes triacylglycerol from diacylglycerol and a fatty acyl-CoA.

Proteins
Glycerol-3-phosphate dehydrogenase [NAD(+)], cytoplasmic (GPD1, Q5EA88); Dihydroxyacetone phosphate acyltransferase (GNPAT, A4IF87); Lipin 1 (LPIN1, E1BPE8); Diacylglycerol O-acyltransferase 1 (DGAT1, Q8MK44); 1-acyl-sn-glycerol-3-phosphate acyltransferase alpha (AGPAT1, Q95JH2)

Metabolites
Anteisoheptadecanoyl-CoA; Coenzyme A; DG(i-21:0/a-17:0/0:0); Dihydroxyacetone phosphate; Glycerol 3-phosphate; Hydrogen Ion; Isoheneicosanoyl-CoA; Isotetradecanoyl-CoA; LPA(i-21:0/0:0); NAD; NADH; PA(i-21:0/a-17:0); Phosphate; TG(i-21:0/a-17:0/i-14:0); Water

Steps
1. NADH + Dihydroxyacetone phosphate + Hydrogen Ion => NAD + Glycerol 3-phosphate; catalyst: Glycerol-3-phosphate dehydrogenase [NAD(+)], cytoplasmic (GPD1)
2. Isoheneicosanoyl-CoA + Glycerol 3-phosphate => Coenzyme A + LPA(i-21:0/0:0); catalyst: Dihydroxyacetone phosphate acyltransferase (GNPAT)
3. Transport: LPA(i-21:0/0:0) [Mitochondrial Outer Membrane] => LPA(i-21:0/0:0) [Endoplasmic Reticulum Membrane]
4. Anteisoheptadecanoyl-CoA + LPA(i-21:0/0:0) => Coenzyme A + PA(i-21:0/a-17:0); catalyst: 1-acyl-sn-glycerol-3-phosphate acyltransferase alpha (AGPAT1)
5. Water + PA(i-21:0/a-17:0) => DG(i-21:0/a-17:0/0:0) + Phosphate; catalyst: Lipin 1 (LPIN1)
6. DG(i-21:0/a-17:0/0:0) + Isotetradecanoyl-CoA => Coenzyme A + TG(i-21:0/a-17:0/i-14:0); catalyst: Diacylglycerol O-acyltransferase 1 (DGAT1)

Linked pathways
Glycolysis via Dihydroxyacetone phosphate